Path2Models BMID000000142257: Penicillin and cephalosporin biosynthesis
Organism: Alteromonas macleodii AltDE1
2 reactions and 3 genes.
The model assigns no subsystems; reactions are grouped by the KEGG pathway of their KEGG reaction, so a group may be only a fragment of its pathway. Arrows are two-way because the pipeline did not curate directions.

- H2O + penicillin <-> 6-aminopenicillanic acid zwitterion + fatty acid anion in the intracellular. Penicillin amidohydrolase (EC 3.5.1.11), encoded by amad1_08335 or amad1_21563.
- isopenicillin N(1-) + 2 H2O <-> N-[(5S)-5-ammonio-5-carboxylatopentanoyl]-L-cysteinyl-D-valinate + dioxygen in the intracellular. R04872 (EC 1.21.3.1), encoded by amad1_17450.